guanine and guanosine salvage II in an organism or community that the file does not name
Subsystem of filtered-Reactions.tbl (DriesClose/Validation-PaRMMoSaHN), a genome-scale metabolic model of an organism or community that the file does not name. It holds 19 reactions and 5 genes.

1. Adenosine ribohydrolase, EC 3.2.2.1
   H2O + Adenosine => Adenine + D-Ribose  (cytosol)
   Genes: MAHDIM_07145

2. Xanthosine ribohydrolase, EC 3.2.2.1
   H2O + Xanthosine <=> D-Ribose + XAN  (cytosol)
   Genes: MAHDIM_07145

3. N-D-ribosylpurine ribohydrolase, EC 3.2.2.1
   H2O + Nebularine <=> D-Ribose + Purine  (cytosol)
   Genes: MAHDIM_07145

4. N-D-ribosylpurine ribohydrolase, EC 3.2.2.1
   H2O + Nebularine <=> Purine + beta-D-Ribofuranose  (cytosol)
   Genes: MAHDIM_07145

5. Adenosine ribohydrolase, EC 3.2.2.1
   H2O + Adenosine <=> Adenine + beta-D-Ribofuranose  (cytosol)
   Genes: MAHDIM_07145

6. AMP:diphosphate phospho-D-ribosyltransferase, EC 2.4.2.7
   PRPP + Adenine => PPi + H+ + AMP  (cytosol)
   Genes: MAHDIM_00525 or MAHDIM_03675 or MAHDIM_08255

7. Guanosine ribohydrolase, EC 3.2.2.1
   H2O + Guanosine <=> Guanine + beta-D-Ribofuranose  (cytosol)
   Genes: MAHDIM_07145

8. GMP:diphosphate 5-phospho-alpha-D-ribosyltransferase, EC 2.4.2.7
   PRPP + Guanine => PPi + H+ + GMP  (cytosol)
   Genes: MAHDIM_00525 or MAHDIM_03675 or MAHDIM_06525 or MAHDIM_08255

9. Inosine ribohydrolase, EC 3.2.2.1
   H2O + Inosine <=> HYXN + beta-D-Ribofuranose  (cytosol)
   Genes: MAHDIM_07145

10. IMP:diphosphate phospho-D-ribosyltransferase, EC 2.4.2.8
   PRPP + HYXN => PPi + H+ + IMP  (cytosol)
   Genes: MAHDIM_00525 or MAHDIM_08255

11. Xanthosine ribohydrolase, EC 3.2.2.1
   H2O + Xanthosine <=> XAN + beta-D-Ribofuranose  (cytosol)
   Genes: MAHDIM_07145

12. XMP:pyrophosphate phosphoribosyltransferase, EC 2.4.2.22
   PRPP + XAN => PPi + H+ + XMP  (cytosol)
   Genes: MAHDIM_00525 or MAHDIM_06525 or MAHDIM_08255

13. N-Ribosylnicotinamide ribohydrolase, EC 3.2.2.1
   H2O + N-Ribosylnicotinamide => H+ + D-Ribose + Nicotinamide  (cytosol)
   Genes: MAHDIM_07145

14. Guanosine ribohydrolase, EC 3.2.2.1
   H2O + Guanosine => D-Ribose + Guanine  (cytosol)
   Genes: MAHDIM_07145

15. Inosine ribohydrolase, EC 3.2.2.1
   H2O + Inosine => D-Ribose + HYXN  (cytosol)
   Genes: MAHDIM_07145

16. 6-thioinosine 5'-monophosphate:diphosphate phospho-D-ribosyltransferase, EC 2.4.2.8
   PRPP + Mercaptopurine <=> PPi + 6-Thioinosine 5'-monophosphate  (cytosol)
   Genes: MAHDIM_00525 or MAHDIM_08255

17. 6-methylthiopurine 5'-monophosphate ribonucleotide:diphosphate phospho-D-ribosyltransferase, EC 2.4.2.8
   PRPP + 6-Methylmercaptopurine => PPi + 6-Methylthioinosine-5'-monophosphate  (cytosol)
   Genes: MAHDIM_00525 or MAHDIM_08255

18. 6-thioguanosine monophosphate:diphosphate phospho-D-ribosyltransferase, EC 2.4.2.8
   PRPP + Thioguanine <=> PPi + 6-Thioguanosine monophosphate  (cytosol)
   Genes: MAHDIM_00525 or MAHDIM_08255

19. N-ribosylnicotinamide ribohydrolase, EC 3.2.2.1
   H2O + N-Ribosylnicotinamide => H+ + Nicotinamide + beta-D-Ribofuranose  (cytosol)
   Genes: MAHDIM_07145

Genes: MAHDIM_00525, MAHDIM_03675, MAHDIM_08255, MAHDIM_06525, MAHDIM_07145